Organism: Bos taurus
Category: Metabolic

Summary:
A triglyceride (TG, triacylglycerol, TAG, or triacylglyceride) is an ester derived from glycerol and three fatty acids. Triglycerides are the main constituents of body fat in humans and other animals, as well as vegetable fat. They are also present in the blood to enable the bidirectional transference of adipose fat and blood glucose from the liver, and are a major component of human skin oils (Wikipedia). De novo biosynthesis of triglycerides is also known as the phosphatidic acid pathway, and it is mainly associated with the liver and adipose tissue. All membrane-localized enzymes are coloured dark green in the image. First, dihydroxyacetone phosphate (or glycerone phosphate) from glycolysis is used by the cytosolic enzyme glycerol-3-phosphate dehydrogenase [NAD(+)] to synthesize sn-glycerol 3-phosphate. Second, the mitochondrial outer membrane enzyme glycerol-3-phosphate acyltransferase esterifies an acyl-group to the sn-1 position of sn-glycerol 3-phosphate to form 1-acyl-sn-glycerol 3-phosphate (lysophosphatidic acid or LPA). The next three steps are localized to the endoplasmic reticulum membrane. The enzyme 1-acyl-sn-glycerol-3-phosphate acyltransferase converts LPA into phosphatidic acid (1,2-diacyl-sn-glycerol 3-phosphate) by esterifying an acyl-group to the sn-2 position of the glycerol backbone. Next, magnesium-dependent phosphatidate phosphatase catalyzes the conversion of phosphatidic acid into diacylglycerol. Last, the enzyme diacylglycerol O-acyltransferase synthesizes triacylglycerol from diacylglycerol and a fatty acyl-CoA.

Reactions:
1. NADH + Dihydroxyacetone phosphate + Hydrogen Ion => NAD + Glycerol 3-phosphate; catalysed by Glycerol-3-phosphate dehydrogenase [NAD(+)], cytoplasmic (GPD1)
2. Linoleoyl-CoA + Glycerol 3-phosphate => Coenzyme A + LPA(18:2(9Z,12Z)/0:0); catalysed by Dihydroxyacetone phosphate acyltransferase (GNPAT)
3. Transport: LPA(18:2(9Z,12Z)/0:0) [Mitochondrial Outer Membrane] => LPA(18:2(9Z,12Z)/0:0) [Endoplasmic Reticulum Membrane]
4. Eicosapentaenoyl-CoA + LPA(18:2(9Z,12Z)/0:0) => Coenzyme A + PA(18:2(9Z,12Z)/20:5(5Z,8Z,11Z,14Z,17Z)); catalysed by 1-acyl-sn-glycerol-3-phosphate acyltransferase alpha (AGPAT1)
5. Water + PA(18:2(9Z,12Z)/20:5(5Z,8Z,11Z,14Z,17Z)) => DG(18:2(9Z,12Z)/20:5(5Z,8Z,11Z,14Z,17Z)/0:0) + Phosphate; catalysed by Lipin 1 (LPIN1)
6. DG(18:2(9Z,12Z)/20:5(5Z,8Z,11Z,14Z,17Z)/0:0) + Eicosapentaenoyl-CoA => TG(18:2(9Z,12Z)/20:5(5Z,8Z,11Z,14Z,17Z)/20:5(5Z,8Z,11Z,14Z,17Z)) + Coenzyme A; catalysed by Diacylglycerol O-acyltransferase 1 (DGAT1)

Linked pathways:
Glycolysis via Dihydroxyacetone phosphate

Proteins:
Glycerol-3-phosphate dehydrogenase [NAD(+)], cytoplasmic (GPD1, Q5EA88); Dihydroxyacetone phosphate acyltransferase (GNPAT, A4IF87); Lipin 1 (LPIN1, E1BPE8); Diacylglycerol O-acyltransferase 1 (DGAT1, Q8MK44); 1-acyl-sn-glycerol-3-phosphate acyltransferase alpha (AGPAT1, Q95JH2)

Metabolites:
Coenzyme A; DG(18:2(9Z,12Z)/20:5(5Z,8Z,11Z,14Z,17Z)/0:0); Dihydroxyacetone phosphate; Eicosapentaenoyl-CoA; Glycerol 3-phosphate; Hydrogen Ion; LPA(18:2(9Z,12Z)/0:0); Linoleoyl-CoA; NAD; NADH; PA(18:2(9Z,12Z)/20:5(5Z,8Z,11Z,14Z,17Z)); Phosphate; TG(18:2(9Z,12Z)/20:5(5Z,8Z,11Z,14Z,17Z)/20:5(5Z,8Z,11Z,14Z,17Z)); Water

Pathway: De Novo Triacylglycerol Biosynthesis TG(18:2(9Z,12Z)/20:5(5Z,8Z,11Z,14Z,17Z)/20:5(5Z,8Z,11Z,14Z,17Z)) (SMP0075556, PW076572)